59750.5 (emmamglass/ProbioticsAndWomensHealth): Metabolism of xenobiotics by cytochrome P450
Organism: Mycolicibacterium wolinskyi
33 reactions and 34 genes.
The model file names no subsystems; reactions are grouped by the subsystem or pathway that their identifiers have in BiGG, VMH, KEGG or MetaCyc, so a group may be only a fragment of its pathway.
The model names genes by KEGG entries, such as mye:AB431_24745. These are probably homologs, not this organism's own genes.

1. Trichloroethanol:NAD+ oxidoreductase, EC 1.1.1.1
   Chloral hydrate + NADH + H+ <=> Trichloroethanol + H2O + NAD  (cytosol)
   Genes: mye:AB431_24745 or pca:Pcar_2506 or mdx:BTO20_30845 or dlu:A6035_00635 or bts:Btus_1061 or mab:MAB_2041c or mgo:AFA91_21805 or cpi:Cpin_5047 or lbj:LBJ_2359 or xtn:FD63_12545 or msm:MSMEG_3464 or rpc:RPC_2974 or mdx:BTO20_35350 or mhas:MHAS_03650 or msm:MSMEG_1138 or nad:NCTC11293_05233 or msm:MSMEG_2048 or reh:H16_B1699 or hya:HY04AAS1_1631 or msm:MSMEG_0127 or mva:Mvan_5450 or nfa:NFA_16040 or msm:MSMEG_6616 or reu:Reut_C6321 or reh:H16_B0517 or bxe:Bxe_B2357

2. glutathione-S-transferase, EC 2.5.1.18
   2,3-Epoxyaflatoxin B1 + GSH <=> Aflatoxin B1exo-8,9-epoxide-GSH  (cytosol)
   Genes: syr:SynRCC307_0797 or cuh:BJN34_14190 or app:CAP2UW1_3233 or abs:AZOBR_p1130155 or bbt:BBta_6889 or ccup:BKK81_23820

3. 1,1-Dichloroethylene-Epoxide:Glutathione S-(Chloroepoxyethyl)Transferase [2-(S-Glutathionyl)Acetyl-Chloride-Forming], EC 2.5.1.18
   2,2-Dichlorooxirane + GSH <=> 2-(S-Glutathionyl)acetyl chloride + H+ + Cl-  (cytosol)
   Genes: syr:SynRCC307_0797 or cuh:BJN34_14190 or app:CAP2UW1_3233 or abs:AZOBR_p1130155 or bbt:BBta_6889 or ccup:BKK81_23820

4. Trichloroethene:Glutathione S-(1,2-Dichlorovinyl)Transferase, EC 2.5.1.18
   TCE + GSH <=> DCVG + H+ + Cl-  (cytosol)
   Genes: syr:SynRCC307_0797 or cuh:BJN34_14190 or app:CAP2UW1_3233 or abs:AZOBR_p1130155 or bbt:BBta_6889 or ccup:BKK81_23820

5. 2-(S-Glutathionyl)Acetyl-Chloride:Glutathione 2-(S-Glutathionyl)Acetyltransferase, EC 2.5.1.18
   GSH + 2-(S-Glutathionyl)acetyl chloride <=> 2-(S-Glutathionyl)acetyl glutathione + H+ + Cl-  (cytosol)
   Genes: syr:SynRCC307_0797 or cuh:BJN34_14190 or app:CAP2UW1_3233 or abs:AZOBR_p1130155 or bbt:BBta_6889 or ccup:BKK81_23820

6. Chloroacetyl-Chloride:Glutathione S-Chloroacetyltransferase, EC 2.5.1.18
   Chloroacetyl chloride + GSH <=> S-(2-Chloroacetyl)glutathione + H+ + Cl-  (cytosol)
   Genes: syr:SynRCC307_0797 or cuh:BJN34_14190 or app:CAP2UW1_3233 or abs:AZOBR_p1130155 or bbt:BBta_6889 or ccup:BKK81_23820

7. 1-Nitro-5-Hydroxy-6-Glutathionyl-5,6-Dihydronaphthalene Glutathione-Lyase (Epoxide-Forming), EC 2.5.1.18
   1-Nitronaphthalene-5,6-oxide + GSH <=> 1-Nitro-5-hydroxy-6-glutathionyl-5,6-dihydronaphthalene  (cytosol)
   Genes: syr:SynRCC307_0797 or cuh:BJN34_14190 or app:CAP2UW1_3233 or abs:AZOBR_p1130155 or bbt:BBta_6889 or ccup:BKK81_23820

8. 1-Nitro-7-Hydroxy-8-Glutathionyl-7,8-Dihydronaphthalene Glutathione-Lyase (Epoxide-Forming), EC 2.5.1.18
   1-Nitronaphthalene-7,8-oxide + GSH <=> 1-Nitro-7-hydroxy-8-glutathionyl-7,8-dihydronaphthalene  (cytosol)
   Genes: syr:SynRCC307_0797 or cuh:BJN34_14190 or app:CAP2UW1_3233 or abs:AZOBR_p1130155 or bbt:BBta_6889 or ccup:BKK81_23820

9. 2,3-Dihydro-2-S-Glutathionyl-3-Hydroxy Bromobenzene Glutathione-Lyase (Epoxide-Forming), EC 2.5.1.18
   Bromobenzene-2,3-oxide + GSH <=> 2,3-Dihydro-2-S-glutathionyl-3-hydroxy bromobenzene  (cytosol)
   Genes: syr:SynRCC307_0797 or cuh:BJN34_14190 or app:CAP2UW1_3233 or abs:AZOBR_p1130155 or bbt:BBta_6889 or ccup:BKK81_23820

10. (1S)-Hydroxy-(2S)-Glutathionyl-1,2-Dihydronaphthalene Glutathione-Lyase (Epoxide-Forming), EC 2.5.1.18
   (1S,2R)-Naphthalene epoxide + GSH <=> (1S)-Hydroxy-(2S)-glutathionyl-1,2-dihydronaphthalene  (cytosol)
   Genes: syr:SynRCC307_0797 or cuh:BJN34_14190 or app:CAP2UW1_3233 or abs:AZOBR_p1130155 or bbt:BBta_6889 or ccup:BKK81_23820

11. S-(2,2-Dichloro-1-Hydroxy)Ethyl-Glutathione 2,2-Dichloroacetaldehyde-Lyase (Glutathione-Forming), EC 2.5.1.18
   2,2-Dichloroacetaldehyde + GSH <=> S-(2,2-Dichloro-1-hydroxy)ethyl glutathione  (cytosol)
   Genes: syr:SynRCC307_0797 or cuh:BJN34_14190 or app:CAP2UW1_3233 or abs:AZOBR_p1130155 or bbt:BBta_6889 or ccup:BKK81_23820

12. 4,5-Dihydro-4-Hydroxy-5-S-Glutathionyl-Benzo[A]Pyrene Glutathione-Lyase (Epoxide-Forming), EC 2.5.1.18
   Benzo[a]pyrene-4,5-oxide + GSH <=> 4,5-Dihydro-4-hydroxy-5-S-glutathionyl-benzo[a]pyrene  (cytosol)
   Genes: syr:SynRCC307_0797 or cuh:BJN34_14190 or app:CAP2UW1_3233 or abs:AZOBR_p1130155 or bbt:BBta_6889 or ccup:BKK81_23820

13. 2-Bromoacetaldehyde:Glutathione S-(Formylmethyl)Transferase, EC 2.5.1.18
   2-Bromoacetaldehyde + GSH <=> HBr + S-(Formylmethyl)glutathione + H+  (cytosol)
   Genes: syr:SynRCC307_0797 or cuh:BJN34_14190 or app:CAP2UW1_3233 or abs:AZOBR_p1130155 or bbt:BBta_6889 or ccup:BKK81_23820

14. 1,2-Dibromoethane:Glutathione Ethylenetransferase, EC 2.5.1.18
   1,2-Dibromoethane + GSH <=> Glutathione episulfonium ion + H+ + 2 HBr  (cytosol)
   Genes: syr:SynRCC307_0797 or cuh:BJN34_14190 or app:CAP2UW1_3233 or abs:AZOBR_p1130155 or bbt:BBta_6889 or ccup:BKK81_23820

15. (1R)-Glutathionyl-(2R)-Hydroxy-1,2-Dihydronaphthalene Glutathione-Lyase (Epoxide-Forming), EC 2.5.1.18
   GSH + (1S,2R)-Naphthalene epoxide <=> (1R)-Glutathionyl-(2R)-hydroxy-1,2-dihydronaphthalene  (cytosol)
   Genes: syr:SynRCC307_0797 or cuh:BJN34_14190 or app:CAP2UW1_3233 or abs:AZOBR_p1130155 or bbt:BBta_6889 or ccup:BKK81_23820

16. 3,4-Dihydro-3-Hydroxy-4-S-Glutathionyl Bromobenzene Glutathione-Lyase (Epoxide-Forming), EC 2.5.1.18
   Bromobenzene-3,4-oxide + GSH <=> 3,4-Dihydro-3-hydroxy-4-S-glutathionyl bromobenzene  (cytosol)
   Genes: syr:SynRCC307_0797 or cuh:BJN34_14190 or app:CAP2UW1_3233 or abs:AZOBR_p1130155 or bbt:BBta_6889 or ccup:BKK81_23820

17. 1-Nitro-5-Glutathionyl-6-Hydroxy-5,6-Dihydronaphthalene Glutathione-Lyase (Epoxide-Forming), EC 2.5.1.18
   GSH + 1-Nitronaphthalene-5,6-oxide <=> 1-Nitro-5-glutathionyl-6-hydroxy-5,6-dihydronaphthalene  (cytosol)
   Genes: syr:SynRCC307_0797 or cuh:BJN34_14190 or app:CAP2UW1_3233 or abs:AZOBR_p1130155 or bbt:BBta_6889 or ccup:BKK81_23820

18. (1R)-Hydroxy-(2R)-Glutathionyl-1,2-Dihydronaphthalene Glutathione-Lyase (Epoxide-Forming), EC 2.5.1.18
   (1R,2S)-Naphthalene epoxide + GSH <=> (1R)-Hydroxy-(2R)-glutathionyl-1,2-dihydronaphthalene  (cytosol)
   Genes: syr:SynRCC307_0797 or cuh:BJN34_14190 or app:CAP2UW1_3233 or abs:AZOBR_p1130155 or bbt:BBta_6889 or ccup:BKK81_23820

19. 1-Nitro-7-Glutathionyl-8-Hydroxy-7,8-Dihydronaphthalene Glutathione-Lyase (Epoxide-Forming), EC 2.5.1.18
   GSH + 1-Nitronaphthalene-7,8-oxide <=> 1-Nitro-7-glutathionyl-8-hydroxy-7,8-dihydronaphthalene  (cytosol)
   Genes: syr:SynRCC307_0797 or cuh:BJN34_14190 or app:CAP2UW1_3233 or abs:AZOBR_p1130155 or bbt:BBta_6889 or ccup:BKK81_23820

20. bromobenzene-3,4-oxide hydrolase, EC 3.3.2.9
   H2O + Bromobenzene-3,4-oxide <=> Bromobenzene-3,4-dihydrodiol  (cytosol)
   Genes: fal:FRAAL3740

21. (1R,2S)-naphthalene 1,2-oxide hydrolase, EC 3.3.2.9
   H2O + (1R,2S)-Naphthalene epoxide <=> trans-1,2-Dihydronaphthalene-1,2-diol  (cytosol)
   Genes: fal:FRAAL3740

22. epoxide hydrolase, EC 3.3.2.9
   H2O + 2,3-Epoxyaflatoxin B1 <=> Aflatoxin B1 diol  (cytosol)
   Genes: fal:FRAAL3740

23. microsomal epoxide hydrolase, EC 3.3.2.9
   1a,11b-Dihydro-4,9-dimethylbenz[a]anthra[3,4-b]oxirene + H2O <=> trans-3,4-Dihydro-3,4-dihydroxy-7,12-dimethylbenz[a]anthracene  (cytosol)
   Genes: fal:FRAAL3740

24. (1S,2R)-naphthalene 1,2-oxide hydrolase, EC 3.3.2.9
   H2O + (1S,2R)-Naphthalene epoxide <=> 1,2-Dihydronaphthalene-1,2-diol  (cytosol)
   Genes: fal:FRAAL3740

25. benzo[a]pyrene-7,8-oxide hydrolase, EC 3.3.2.9
   Benzo[a]pyrene-7,8-oxide + H2O <=> Benzo[a]pyrene-cis-7,8-dihydrodiol  (cytosol)
   Genes: fal:FRAAL3740

26. 7,8-dihydro-7-hydroxy-8-S-glutathionyl-benzo[a]pyrene hydrolase, EC 2.5.1.18
   Benzo[a]pyrene-cis-7,8-dihydrodiol + GSH <=> 7,8-Dihydro-7-hydroxy-8-S-glutathionyl-benzo[a]pyrene + H2O  (cytosol)
   Genes: syr:SynRCC307_0797 or cuh:BJN34_14190 or app:CAP2UW1_3233 or abs:AZOBR_p1130155 or bbt:BBta_6889 or ccup:BKK81_23820

27. 1-nitronaphthalene-5,6-oxide hydrolase, EC 3.3.2.9
   H2O + 1-Nitronaphthalene-5,6-oxide <=> 1,2-Dihydro-5-nitro-1,2-naphthalenediol  (cytosol)
   Genes: fal:FRAAL3740

28. microsomal epoxide hydrolase, EC 3.3.2.9
   7,12-Dimethylbenz[a]anthracene 5,6-oxide + H2O <=> trans-5,6-Dihydro-5,6-dihydroxy-7,12-dimethylbenz[a]anthracene  (cytosol)
   Genes: fal:FRAAL3740

29. bromobenzene-2,3-oxide hydrolase, EC 3.3.2.9
   H2O + Bromobenzene-2,3-oxide <=> Bromobenzene-2,3-dihydrodiol  (cytosol)
   Genes: fal:FRAAL3740

30. R09415
   6-[2,3-Dihydroxy-1-(hydroxymethyl)propyl]-1,2-dihydro-7-hydroxy-9-methoxy-cyclopenta[c][1]benzopyran-3,4-dione => 2 H+ + alpha-(1,2-Dihydroxyethyl)-1,2,3,4-tetrahydro-7-hydroxy-9-methoxy-3,4-dioxocyclopenta[c][1]benzopyran-6-acetaldehyde  (cytosol)
   Genes: parc:CI960_12860

31. R09413
   alpha-(1,2-Dihydroxyethyl)-1,2,3,4-tetrahydro-7-hydroxy-9-methoxy-3,4-dioxocyclopenta[c][1]benzopyran-6-acetaldehyde => 2 H+ + Aflatoxin B1 dialdehyde  (cytosol)
   Genes: parc:CI960_12860

32. R09414
   6-[2,3-Dihydroxy-1-(hydroxymethyl)propyl]-1,2-dihydro-7-hydroxy-9-methoxy-cyclopenta[c][1]benzopyran-3,4-dione => 2 H+ + 1,2,3,4-Tetrahydro-alpha,7-dihydroxy-beta-(hydroxymethyl)-9-methoxy-3,4-dioxocyclopenta[c][1]benzopyran-6-propanal  (cytosol)
   Genes: parc:CI960_12860

33. R09412
   1,2,3,4-Tetrahydro-alpha,7-dihydroxy-beta-(hydroxymethyl)-9-methoxy-3,4-dioxocyclopenta[c][1]benzopyran-6-propanal => Aflatoxin B1 dialdehyde + 2 H+  (cytosol)
   Genes: parc:CI960_12860

Genes: mye:AB431_24745, pca:Pcar_2506, mdx:BTO20_30845, dlu:A6035_00635, bts:Btus_1061, mab:MAB_2041c, mgo:AFA91_21805, cpi:Cpin_5047, lbj:LBJ_2359, xtn:FD63_12545, msm:MSMEG_3464, rpc:RPC_2974, mdx:BTO20_35350, mhas:MHAS_03650, msm:MSMEG_1138, nad:NCTC11293_05233, msm:MSMEG_2048, reh:H16_B1699, hya:HY04AAS1_1631, msm:MSMEG_0127, mva:Mvan_5450, nfa:NFA_16040, msm:MSMEG_6616, reu:Reut_C6321, reh:H16_B0517, bxe:Bxe_B2357, syr:SynRCC307_0797, cuh:BJN34_14190, app:CAP2UW1_3233, abs:AZOBR_p1130155, bbt:BBta_6889, ccup:BKK81_23820, fal:FRAAL3740, parc:CI960_12860